One subsystem of AAA044N04_SEED_model (celawson87/reverseEcology), a genome-scale metabolic model of an organism or community that the file does not name: 5 reactions and 6 genes.
The model file names no subsystems; reactions are grouped by the subsystem or pathway that their identifiers have in BiGG, VMH, KEGG or MetaCyc, so a group may be only a fragment of its pathway.

1. 1,4-beta-D-Glucan glucohydrolase, EC 3.2.1.21
   H2O + CELB => 2 D-Glucose  (cytosol_0)
   Genes: kb|g.261675.CDS.695 or kb|g.261675.CDS.662

2. beta-D-Glucoside glucohydrolase, EC 3.2.1.21
   H2O + CELB => 2 beta-D-Glucose  (cytosol_0)
   Genes: kb|g.261675.CDS.695 or kb|g.261675.CDS.662

3. CTP:D-glucose-1-phosphate cytidylyltransferase, EC 2.7.7.33
   Glucose-1-phosphate + CTP <=> PPi + CDP-glucose  (cytosol_0)
   Genes: kb|g.261675.CDS.673

4. ATP:alpha-D-glucose-1-phosphate adenyltransferase, EC 2.7.7.27
   ATP + Glucose-1-phosphate <=> ADPglucose + PPi  (cytosol_0)
   Genes: kb|g.261675.CDS.1146 and unknown gene

5. alpha-D-Glucoside glucohydrolase, EC 3.2.1.20
   Maltose + H2O => 2 D-Glucose  (cytosol_0)
   Genes: kb|g.261675.CDS.1045 or kb|g.261675.CDS.1071

Subsystem: Starch and sucrose metabolism